# Cardiolipin Biosynthesis CL(13:0/20:0/20:0/i-22:0) (PW272013)

Organism: Mus musculus
Category: Metabolic
Propagated by homology from PW197522

## Summary
Cardiolipin (CL) is an important component of the inner mitochondrial membrane where it constitutes about 20% of the total lipid composition. It is essential for the optimal function of numerous enzymes that are involved in mitochondrial energy metabolism (Wikipedia). Cardiolipin biosynthesis occurs mainly in the mitochondria, but there also exists an alternative synthesis route for CDP-diacylglycerol that takes place in the endoplasmic reticulum. This second route may supplement this pathway. All membrane-localized enzymes are coloured dark green in the image. First, dihydroxyacetone phosphate (or glycerone phosphate) from glycolysis is used by the cytosolic enzyme glycerol-3-phosphate dehydrogenase [NAD(+)] to synthesize sn-glycerol 3-phosphate. Second, the mitochondrial outer membrane enzyme glycerol-3-phosphate acyltransferase esterifies an acyl-group to the sn-1 position of sn-glycerol 3-phosphate to form 1-acyl-sn-glycerol 3-phosphate (lysophosphatidic acid or LPA). Third, the enzyme 1-acyl-sn-glycerol-3-phosphate acyltransferase converts LPA into phosphatidic acid (PA or 1,2-diacyl-sn-glycerol 3-phosphate) by esterifying an acyl-group to the sn-2 position of the glycerol backbone. PA is then transferred to the inner mitochondrial membrane to continue cardiolipin synthesis. Fourth, magnesium-dependent phosphatidate cytidylyltransferase catalyzes the conversion of PA into CDP-diacylglycerol. Fifth, CDP-diacylglycerol--glycerol-3-phosphate 3-phosphatidyltransferase synthesizes phosphatidylglycerophosphate (PGP). Sixth, phosphatidylglycerophosphatase and protein-tyrosine phosphatase dephosphorylates PGP to form phosphatidylglycerol (PG). Last, cardiolipin synthase catalyzes the synthesis of cardiolipin by transferring a phosphatidyl group from a second CDP-diacylglycerol to PG. It requires a divalent metal cation cofactor.